Model Exported from COBRA Toolbox (arendma/COMMIT): Cofactor recycling
Organism: Chlamydomonas reinhardtii
4 reactions and 11 genes.

- Ferricytochrome c <-> Ferrocytochrome c in the chloroplast. ferrocytochrome c recycle, chloroplast, encoded by Cre16.g670950.t1.2 or Cre16.g651050.t1.2.
- Ferricytochrome b5 <-> Ferrocytochrome b5 in the cytosol. ferrocytochrome b5 recycle, cytosol, encoded by Cre16.g659350.t1.2 or Cre16.g659300.t1.1 or Cre13.g574800.t1.2 or Cre13.g574800.t2.1 or Cre13.g586550.t1.2 or Cre16.g659250.t1.2.
- Electron transfer flavoprotein oxidized + FADH2 -> Electron transfer flavoprotein reduced + FAD in the mitochondria. electron transfer flavoprotein, encoded by Cre16.g687950.t1.2 and Cre12.g554953.t1.1.
- Electron transfer flavoprotein reduced + Ubiquinone -> Electron transfer flavoprotein oxidized + Ubiquinol in the mitochondria. Electron transfer flavoprotein-ubiquinone oxidoreductase, encoded by Cre02.g094300.t1.2.

Genes: Cre16.g670950.t1.2, Cre16.g651050.t1.2, Cre16.g659350.t1.2, Cre16.g659300.t1.1, Cre13.g574800.t1.2, Cre13.g574800.t2.1, Cre13.g586550.t1.2, Cre16.g659250.t1.2, Cre16.g687950.t1.2, Cre12.g554953.t1.1, Cre02.g094300.t1.2